A KEGG organism pathway
Organism: Streptococcus pneumoniae TIGR4 (virulent serotype 4) (Prokaryotes > Bacteria > Bacilli > Streptococcus)
The steps and any description are KEGG's general ones. This genome's genes are matched to them by orthology.

Reaction sequence 1
1. Acetyl-CoA <=> Acetyl phosphate. Acetyl-CoA + Orthophosphate <=> CoA + Acetyl phosphate (R00230, EC 2.3.1.8). Catalysed by phosphate acetyltransferase: pta (SP_1100).
2. Acetyl phosphate <=> Acetate. ATP + Acetate <=> ADP + Acetyl phosphate (R00315, EC 2.7.2.1). Catalysed by acetate kinase: ackA (SP_2044).

This pathway is Taurine and hypotaurine metabolism - Streptococcus pneumoniae TIGR4 (virulent serotype 4).
KEGG pathway spn00430
Class: Metabolism > Metabolism of other amino acids

Modules complete in this genome
* Phosphate acetyltransferase-acetate kinase pathway, acetyl-CoA => acetate (M00579)
